Cardiolipin Biosynthesis CL(i-12:0/15:0/i-17:0/i-18:0) (SMP0311696)

Organism: Mus musculus
Category: Metabolite Pathway / Metabolic

Reactions among these elements:
1. Dihydroxyacetone phosphate + NADH => Glycerol 3-phosphate + NAD; catalysed by Glycerol-3-phosphate dehydrogenase [NAD(+)], cytoplasmic (Gpd1)
2. Isododecanoyl-CoA + Glycerol 3-phosphate => Coenzyme A + LysoPA(i-12:0/0:0); catalysed by Glycerol-3-phosphate acyltransferase

Proteins:
Glycerol-3-phosphate dehydrogenase [NAD(+)], cytoplasmic (Gpd1, P13707); Glycerol-3-phosphate dehydrogenase [NAD(+)], cytoplasmic (Gpd1, Q5DTS5); 1-Acyl-sn-glycerol-3-phosphate acyltransferase epsilon (Agpat5, Q9D1E8); 1-acyl-sn-glycerol-3-phosphate acyltransferase epsilon (Agpat5, Q8CGN6); Phosphatidate cytidylyltransferase 2 (Cds2, Q99L43); Phosphatidate cytidylyltransferase 2 (Cds2, Q6NSU1); CDP-diacylglycerol--glycerol-3-phosphate 3-phosphatidyltransferase, mitochondrial (Pgs1, Q8BHF7); CDP-diacylglycerol--glycerol-3-phosphate 3-phosphatidyltransferase, mitochondrial (Pgs1, Q8R4R7); Phosphatidylglycerophosphatase and protein-tyrosine phosphatase 1 (Ptpmt1, Q66GT5); Phosphatidylglycerophosphatase and protein-tyrosine phosphatase 1 (Ptpmt1, Q9D622); Glycerol-3-phosphate acyltransferase; Cardiolipin synthase

Genes in the diagram:
Gpam, Crls1

Metabolites:
CDP-DG(i-17:0/i-18:0); Coenzyme A; Cytidine monophosphate; Cytidine triphosphate; Dihydroxyacetone phosphate; Glycerol 3-phosphate; Hydrogen Ion; Isododecanoyl-CoA; LysoPA(i-12:0/0:0); NAD; NADH; Pentadecanoyl-CoA; PG(16:0/16:0); Phosphate; Pyrophosphate; Water

Description:
Cardiolipin (CL) is an important component of the inner mitochondrial membrane where it constitutes about 20% of the total lipid composition. It is essential for the optimal function of numerous enzymes that are involved in mitochondrial energy metabolism (Wikipedia). Cardiolipin biosynthesis occurs mainly in the mitochondria, but there also exists an alternative synthesis route for CDP-diacylglycerol that takes place in the endoplasmic reticulum. This second route may supplement this pathway. All membrane-localized enzymes are coloured dark green in the image. First, dihydroxyacetone phosphate (or glycerone phosphate) from glycolysis is used by the cytosolic enzyme glycerol-3-phosphate dehydrogenase [NAD(+)] to synthesize sn-glycerol 3-phosphate. Second, the mitochondrial outer membrane enzyme glycerol-3-phosphate acyltransferase esterifies an acyl-group to the sn-1 position of sn-glycerol 3-phosphate to form 1-acyl-sn-glycerol 3-phosphate (lysophosphatidic acid or LPA). Third, the enzyme 1-acyl-sn-glycerol-3-phosphate acyltransferase converts LPA into phosphatidic acid (PA or 1,2-diacyl-sn-glycerol 3-phosphate) by esterifying an acyl-group to the sn-2 position of the glycerol backbone. PA is then transferred to the inner mitochondrial membrane to continue cardiolipin synthesis. Fourth, magnesium-dependent phosphatidate cytidylyltransferase catalyzes the conversion of PA into CDP-diacylglycerol. Fifth, CDP-diacylglycerol--glycerol-3-phosphate 3-phosphatidyltransferase synthesizes phosphatidylglycerophosphate (PGP). Sixth, phosphatidylglycerophosphatase and protein-tyrosine phosphatase dephosphorylates PGP to form phosphatidylglycerol (PG). Last, cardiolipin synthase catalyzes the synthesis of cardiolipin by transferring a phosphatidyl group from a second CDP-diacylglycerol to PG. It requires a divalent metal cation cofactor.

References:
PMID 3027100, PMID 3755721, PMID 3015943, PMID 1721057, PMID 16682971, PMID 16141072